Reactions with no subsystem in Bacillus cereus (strain ZK / E33L) (part 7 of 7)
Subsystem of Path2Models BMID000000141068, a genome-scale metabolic model of Bacillus cereus (strain ZK / E33L). It holds 862 reactions and 796 genes.

- H2O + NADP(+) + indole-3-acetaldehyde ⇌ 2 H(+) + indole-3-acetate + NADPH in the intracellular. MNXR655_i (EC 1.2.1.5), encoded by MetaCyc_GHG7_1259_MONOMER.
- H(+) + a trans-2-enoyl-[acyl-carrier protein] + NADPH ⇌ NADP(+) + acyl-[acyl-carrier protein] in the intracellular. Acyl-[acyl-carrier protein]:NADP+ oxidoreductase (EC 1.3.1.10, 1.3.1.39), encoded by MetaCyc_GHG7_1195_MONOMER.
- H(+) + oxalatosuccinate(3-) + NADPH ⇌ D-threo-isocitrate(3-) + NADP(+) in the intracellular. MNXR5632_i (EC 1.1.1.-, 1.1.1.42), no gene assigned.
- H2O + cis-aconitate(3-) ⇌ D-threo-isocitrate(3-) in the intracellular. MNXR444_i (EC 4.2.1.3), encoded by MetaCyc_GHG7_3386_MONOMER.
- citrate ⇌ D-threo-isocitrate(3-) in the intracellular. RXN-14047, encoded by MetaCyc_GHG7_3386_MONOMER.
- 3 H(+) + NADP(+) + divinyl protochlorophyllide a ⇌ NADPH + 131-oxo-magnesium-protoporphyrin IX 13-monomethyl ester in the intracellular. MNXR37828_i (EC 1.14.13.-), no gene assigned.
- 3 H(+) + NADP(+) + 131-oxo-magnesium-protoporphyrin IX 13-monomethyl ester ⇌ NADPH + 131-hydroxy-magnesium-protoporphyrin IX 13-monomethyl ester in the intracellular. MNXR37827_i (EC 1.14.13.-), no gene assigned.
- H2O + NADPH + magnesium-protoporphyrin IX 13-monomethyl ester ⇌ 3 H(+) + NADP(+) + 131-hydroxy-magnesium-protoporphyrin IX 13-monomethyl ester in the intracellular. MNXR52397_i (EC 1.14.13.-), no gene assigned.
- an oxidized nitroaromatic compound + NADPH ⇌ a reduced nitroaromatic compound + NADP(+) in the intracellular. MNXR20718_i (EC 1.-.-.-), encoded by MetaCyc_GHG7_1567_MONOMER or MetaCyc_GHG7_2829_MONOMER.
- H(+) + 6,7-dihydropteridine + NADPH ⇌ 5,6,7,8-tetrahydropteridine + NADP(+) in the intracellular. 5,6,7,8-tetrahydropteridine:NADP+ oxidoreductase (EC 1.5.1.34), encoded by MetaCyc_GHG7_1567_MONOMER.
- (4S)-4-hydroxy-2,3,4,5-tetrahydro-(2S)-dipicolinate + NADPH + H(+) ⇌ (S)-2,3,4,5-tetrahydrodipicolinate(2-) + NADP(+) + H2O in the intracellular. RXN-14014, encoded by MetaCyc_GHG7_1494_MONOMER.
- a quinone + NADPH ⇌ NADP(+) + semiquinone in the intracellular. NADPH2:quinone oxidoreductase (EC 1.6.5.5), encoded by MetaCyc_GHG7_995_MONOMER or MetaCyc_GHG7_1993_MONOMER or MetaCyc_GHG7_3155_MONOMER or MetaCyc_GHG7_3243_MONOMER or MetaCyc_GHG7_3267_MONOMER.
- H2O + (S)-2,3,4,5-tetrahydrodipicolinate(2-) + succinyl-CoA ⇌ CoA + L-2-succinylamino-6-oxoheptanedioate(3-) in the intracellular. MNXR64196_i (EC 2.3.1.117), encoded by MetaCyc_GHG7_3801_MONOMER.
- H(+) + butyrate + 1,2-dibutyrin ⇌ tributyrin + H2O in the intracellular. MNXR10776_i (EC 3.1.1.13, 3.1.1.2, 3.1.1.3), encoded by MetaCyc_GHG7_1014_MONOMER or MetaCyc_GHG7_2423_MONOMER or MetaCyc_GHG7_4675_MONOMER.
- (6R)-5,10-methylenetetrahydrofolate + H2O ⇌ formaldehyde + (6S)-5,6,7,8-tetrahydrofolate in the intracellular. R09093, no gene assigned.
- (6S)-5,6,7,8-tetrahydrofolate + N-formylmethionyl-tRNA(fMet) ⇌ 10-formyltetrahydrofolate(2-) + L-methionyl-tRNA(fMet) in the intracellular. MNXR62026_i (EC 2.1.2.9), encoded by MetaCyc_GHG7_3586_MONOMER or MetaCyc_GHG7_3688_MONOMER.
- a tetrahydrofolate-glutamate + ATP + L-glutamate ⇌ a tetrahydrofolate-glutamate + ADP + phosphate in the intracellular. MNXR37108_i (EC 6.3.2.17), encoded by MetaCyc_GHG7_4262_MONOMER.
- 5,10-methenyl-tetrahydropteroyl-[γ-Glu](n) + H2O ⇌ an N10-formyl-tetrahydrofolate in the intracellular. MNXR22733_i (EC 3.5.4.9), encoded by MetaCyc_GHG7_3995_MONOMER.
- a 5,10-methylene-tetrahydrofolate + ATP + L-glutamate ⇌ a 5,10-methylene-tetrahydrofolate + ADP + phosphate in the intracellular. MNXR37935_i (EC 6.3.2.17), encoded by MetaCyc_GHG7_4262_MONOMER.
- H(+) + ADP + 3-(3-sn-phosphatidyl)-sn-glycerol 1-phosphate ⇌ ATP + sn-glycerol 3-phosphate(2-) in the intracellular. MNXR63889_i, encoded by MetaCyc_GHG7_342_MONOMER.
- an MDO-6-(glycerophospho)-D-glucose + 1,2-diacyl-sn-glycerol ⇌ an MDO-O-glucose + sn-glycerol 3-phosphate(2-) in the intracellular. MNXR62064_i (EC 2.7.8.20), encoded by MetaCyc_GHG7_1382_MONOMER or MetaCyc_GHG7_4590_MONOMER or MetaCyc_GHG7_2734_MONOMER.
- an MDO-6-(glycerophospho)-D-glucose + an MDO-O-glucose ⇌ an MDO-6-(glycerophospho)-D-glucose + an MDO-O-glucose in the intracellular. MNXR20623_i (EC 2.7.8.21), encoded by MetaCyc_GHG7_1382_MONOMER or MetaCyc_GHG7_4590_MONOMER.
- sn-glycerol 1-phosphate(2-) + a diacylglycerol prolipoprotein ⇌ a prolipoprotein + sn-glycerol 3-phosphate(2-) in the intracellular. MNXR63856_i, encoded by MetaCyc_GHG7_1674_MONOMER or MetaCyc_GHG7_4936_MONOMER.
- a prolipoprotein + H2O ⇌ a cleaved lipoprotein signal peptide + lipoprotein in the intracellular. MNXR61799_i (EC 3.4.23.36), encoded by MetaCyc_GHG7_3715_MONOMER.
- hexadecanedioyl-CoA: C37H60N7O19P3S + sn-glycerol 3-phosphate(2-) ⇌ CoA + 1-C16:0-DCA-2-LPA: C19H35O9P in the intracellular. RXN-13805, encoded by MetaCyc_GHG7_2288_MONOMER or MetaCyc_GHG7_3377_MONOMER or MetaCyc_GHG7_3675_MONOMER.
- (5-hydroxyindol-3-yl)acetaldehyde + L-cysteine zwitterion ⇌ 5-hydroxyindole thiazolidine carboxylate + H2O in the intracellular. MNXR21031_i, no gene assigned.
- H(+) + HSO(3)(-) ⇌ HSO(3)(-) in the intracellular. MNXR23192_i, no gene assigned.
- H2O + oxaloacetate + propanoyl-CoA ⇌ H(+) + CoA + (2S,3S)-2-methylcitrate(3-) in the intracellular. MNXR61478_i (EC 2.3.3.5), encoded by MetaCyc_GHG7_4398_MONOMER.
- (Z)-but-2-ene-1,2,3-tricarboxylate + H2O ⇌ (2S,3S)-2-methylcitrate(3-) in the intracellular. MNXR33677_i (EC 4.2.1.79), encoded by MetaCyc_GHG7_2184_MONOMER.
- 2 a biotinylated [BCCP monomer] ⇌ a biotinylated [BCCP dimer] in the intracellular. MNXR22800_i, no gene assigned.
- CoA + 3,24-dioxocholest-4-en-26-oyl-CoA ⇌ 3-oxochol-4-en-24-oyl-CoA + propanoyl-CoA in the intracellular. MNXR62672_i (EC 2.3.1.176), no gene assigned.
- isocitrate(3-) ⇌ citrate in the intracellular. citrate hydroxymutase (EC 4.2.1.3), encoded by BCZK3320.
- (2S)-2-isopropylmalate(2-) ⇌ (2R,3S)-3-isopropylmalate(2-) in the intracellular. 3-isopropylmalate dehydratase (EC 4.2.1.33), encoded by BCZK1287 or BCZK1288 or MetaCyc_GHG7_1368_MONOMER or MetaCyc_GHG7_1369_MONOMER.
- beta-D-ribopyranose ⇌ beta-D-ribose in the intracellular. D-ribose pyranase (EC 5.-.-.-, 5.4.99.-, 5.5.1.n1), encoded by MetaCyc_GHG7_640_MONOMER.
- H2O + N-(6-aminohexanoyl)-6-aminohexanoic acid zwitterion ⇌ 2 6-aminohexanoic acid zwitterion in the intracellular. N-(6-aminohexanoyl)-6-aminohexanoate amidohydrolase (EC 3.5.1.46), encoded by MetaCyc_GHG7_2555_MONOMER or MetaCyc_GHG7_3066_MONOMER.
- a protein with correct disulfide bonds ⇌ a protein with incorrect disulfide bonds in the intracellular. MNXR20038_i (EC 5.3.4.1), encoded by MetaCyc_GHG7_5533_MONOMER or MetaCyc_GHG7_289_MONOMER.
- H2O + a (1→4)-β-D-xylan ⇌ xylotetraose in the intracellular. MNXR61727_i (EC 3.2.1.8), encoded by MetaCyc_GHG7_156_MONOMER.
- H2O + xylotetraose ⇌ beta-D-xylose in the intracellular. MNXR61705_i (EC 3.2.1.37), no gene assigned.
- DNA with lesion ⇌ DNA without lesion in the intracellular. MNXR24143_i (EC 3.1.25.-), encoded by MetaCyc_GHG7_88_MONOMER.
- glycolaldehyde + 2-amino-6-(hydroxymethyl)-7,8-dihydropteridin-4-ol ⇌ 7,8-dihydromonapterin in the intracellular. MNXR62226_i (EC 4.1.2.25), encoded by MetaCyc_GHG7_79_MONOMER.
- H2O + N-substituted aminoacyl-tRNA ⇌ an N-substituted amino acid + polynucleotide in the intracellular. MNXR61873_i (EC 3.1.1.29), encoded by MetaCyc_GHG7_55_MONOMER.
- H2O + Asn-tRNA(Asn) ⇌ 2 H(+) + L-asparagine zwitterion + tRNA(Asn) in the intracellular. MNXR62606_i (EC 3.1.1.29), encoded by MetaCyc_GHG7_55_MONOMER.
- 5S rRNA precursor + 2 H2O ⇌ a mature 5S-rRNA + 2 oligonucleotide in the intracellular. MNXR61658_i (EC 3.1.26.8), encoded by MetaCyc_GHG7_45_MONOMER.
- H2O + an (S)-2-haloacid ⇌ (R)-2-hydroxyacid + halide in the intracellular. MNXR61477_i (EC 3.8.1.10, 3.8.1.2), encoded by MetaCyc_GHG7_344_MONOMER or MetaCyc_GHG7_3107_MONOMER or MetaCyc_GHG7_5183_MONOMER.
- H(+) + CoA + 3-hydroxy-2-isobutyrate ⇌ 3-hydroxy-2-methylpropanoyl-CoA(4-) + H2O in the intracellular. 3-Hydroxy-2-methylpropanoyl-CoA hydrolase (EC 3.1.2.4), no gene assigned.
- H2O + methylacrylyl-CoA ⇌ 3-hydroxy-2-methylpropanoyl-CoA(4-) in the intracellular. MNXR62029_i (EC 4.2.1.17), encoded by MetaCyc_GHG7_881_MONOMER or MetaCyc_GHG7_2190_MONOMER or MetaCyc_GHG7_2360_MONOMER or MetaCyc_GHG7_2755_MONOMER or MetaCyc_GHG7_3304_MONOMER or MetaCyc_GHG7_4334_MONOMER or MetaCyc_GHG7_4814_MONOMER.
- ATP + double-stranded DNA ⇌ a negatively supercoiled DNA + ADP + phosphate in the intracellular. MNXR61838_i (EC 5.99.1.3), encoded by MetaCyc_GHG7_5_MONOMER or MetaCyc_GHG7_6_MONOMER.
- a negatively supercoiled DNA ⇌ a relaxed DNA in the intracellular. MNXR20040_i (EC 5.99.1.2), encoded by MetaCyc_GHG7_3370_MONOMER or MetaCyc_GHG7_3371_MONOMER or MetaCyc_GHG7_395_MONOMER or MetaCyc_GHG7_1801_MONOMER or MetaCyc_GHG7_3655_MONOMER.
- a prenyl-P-P-GlcNAc-ManNAc-P-Gro-(P-Gro)m-(Glc)n + UDP ⇌ a prenyl-P-P-GlcNAc-ManNAc-P-Gro-(P-Gro)n + UDP-D-glucose(2-) in the intracellular. MNXR64194_i (EC 2.4.1.52), no gene assigned.
- a prenyl-P-P-GlcNAc-ManNAc-P-Gro-(P-Gro)n + CDP-glycerol(2-) ⇌ a prenyl-P-P-GlcNAc-ManNAc-P-Gro-(P-Gro)n + CMP in the intracellular. MNXR24798_i (EC 2.7.8.12), no gene assigned.
- H(+) + a 3-D-glucosyl-1,2-diacylglycerol + UDP ⇌ UDP-D-glucose(2-) + 1,2-diacyl-sn-glycerol in the intracellular. MNXR61542_i (EC 2.4.1.157), encoded by MetaCyc_GHG7_470_MONOMER.
- H(+) + 6-(alpha-D-glucosaminyl)-1-phosphatidyl-1D-myo-inositol ⇌ H(+) + 6-(alpha-D-glucosaminyl)-1D-myo-inositol 1,2-cyclic phosphate zwitterion + 1,2-diacyl-sn-glycerol in the intracellular. 6-(alpha-D-glucosaminyl)-1-phosphatidyl-1D-myo-inositol diacylglycerol-lyase (1,2-cyclic-phosphate-forming) (EC 4.6.1.14), encoded by MetaCyc_GHG7_3576_MONOMER.
- H(+) + 6-O-(1-glycerylphosphonato)-N-acetyl-beta-D-mannosaminyl-(1->4)-N-acetyl-beta-D-glucosaminyl undecaprenyl diphosphate + CMP ⇌ N-acetyl-beta-D-mannosaminyl-(1->4)-N-acetyl-D-glucosaminyl undecaprenyl diphosphate + CDP-glycerol(2-) in the intracellular. MNXR64193_i (EC 2.7.8.-), no gene assigned.
- a cis-Δ3-decenoyl-[acp] ⇌ a trans-Δ2-decenoyl-[acp] in the intracellular. MNXR20037_i (EC 5.3.3.14), no gene assigned.
- (S)-4-hydroxymandelate ⇌ (R)-4-hydroxymandelate in the intracellular. (S)-4-Hydroxymandelate racemase (EC 5.1.2.2), encoded by MetaCyc_GHG7_359_MONOMER or MetaCyc_GHG7_2648_MONOMER.
- a (R)-3-hydroxycerotoyl-[acp] ⇌ a trans-hexacos-2-enoyl-[acp] + H2O in the intracellular. MNXR20822_i (EC 2.3.1.-), no gene assigned.
- H2O + a protein-L-tyrosine phosphate ⇌ a [protein]-L-tyrosine + phosphate in the intracellular. MNXR20666_i (EC 3.1.3.48), encoded by MetaCyc_GHG7_429_MONOMER or MetaCyc_GHG7_3109_MONOMER or MetaCyc_GHG7_5097_MONOMER.
- an oligosaccharide with 4-deoxy-α-L-threo-hex-4-enuronosyl end + β-D-Man-4,6-pyruvate ⇌ xanthan in the intracellular. MNXR36969_i (EC 4.2.2.12), encoded by MetaCyc_GHG7_5602_MONOMER.
- H2O + 7H-purine ⇌ 2 H(+) + 8-hydroxypurine in the intracellular. MNXR23438_i, no gene assigned.
- cellodextrin ⇌ cellulose + H2O in the intracellular. MNXR49662_i (EC 3.2.1.4), encoded by MetaCyc_GHG7_4975_MONOMER or MetaCyc_GHG7_5348_MONOMER or MetaCyc_GHG7_2491_MONOMER.
- GlcNAc-1,6-anhMurNAc-L-Ala-γ-D-Glu-DAP-D-Ala + H2O ⇌ N-acetyl-β-D-glucosamine(anhydrous)-N-acetylmuramate + L-alanyl-gamma-D-glutamyl-meso-diaminopimelate-D-alanine in the intracellular. MNXR24228_i (EC 3.5.1.28), encoded by MetaCyc_GHG7_152_MONOMER or MetaCyc_GHG7_862_MONOMER or MetaCyc_GHG7_885_MONOMER or MetaCyc_GHG7_1456_MONOMER or MetaCyc_GHG7_1704_MONOMER or MetaCyc_GHG7_2267_MONOMER or MetaCyc_GHG7_2339_MONOMER or MetaCyc_GHG7_2602_MONOMER or MetaCyc_GHG7_3050_MONOMER or MetaCyc_GHG7_3406_MONOMER or MetaCyc_GHG7_3445_MONOMER or MetaCyc_GHG7_3446_MONOMER or MetaCyc_GHG7_3472_MONOMER or MetaCyc_GHG7_5010_MONOMER.
- a (R)-3-hydroxylignoceroyl-[acp] ⇌ a trans-tetracos-2-enoyl-[acp] + H2O in the intracellular. MNXR24544_i (EC 2.3.1.-), no gene assigned.
- a (R)-3-hydroxyarachidoyl-[acp] ⇌ a trans-eicos-2-enoyl-[acp] + H2O in the intracellular. MNXR24494_i (EC 2.3.1.-), no gene assigned.
- H2O + benzyl-6-hydroxy-2-cyclohexene-on-oyl ⇌ H(+) + benzyl alcohol + 6-hydroxy-2-cyclohexen-one-carboxylate in the intracellular. MNXR22022_i (EC 3.1.1.1), encoded by MetaCyc_GHG7_3411_MONOMER or MetaCyc_GHG7_5616_MONOMER or MetaCyc_GHG7_2543_MONOMER or MetaCyc_GHG7_4899_MONOMER.
- H2O + salicyl-6-hydroxy-2-cyclohexene-on-oyl ⇌ H(+) + salicyl alcohol + 6-hydroxy-2-cyclohexen-one-carboxylate in the intracellular. MNXR22021_i (EC 3.1.1.1), encoded by MetaCyc_GHG7_3411_MONOMER or MetaCyc_GHG7_5616_MONOMER or MetaCyc_GHG7_2543_MONOMER or MetaCyc_GHG7_4899_MONOMER.
- H2O + 4-coumaroyl-CoA ⇌ 3-(4-hydroxyphenyl)-3-hydroxy-propionyl-CoA in the intracellular. MNXR21330_i (EC 4.2.1.17), encoded by MetaCyc_GHG7_881_MONOMER or MetaCyc_GHG7_2190_MONOMER or MetaCyc_GHG7_2360_MONOMER or MetaCyc_GHG7_2755_MONOMER or MetaCyc_GHG7_3304_MONOMER or MetaCyc_GHG7_4334_MONOMER or MetaCyc_GHG7_4814_MONOMER.
- cholest-4-en-3-one ⇌ cholest-5-en-3-one in the intracellular. MNXR22310_i (EC 5.3.3.1), no gene assigned.
- 3-oxo-24-ethyl-cholest-5-ene ⇌ 3-oxo-24-ethyl-cholest-4-ene in the intracellular. MNXR22368_i (EC 5.3.3.1), no gene assigned.
- ADP + phosphate + 4-(2'-carboxyphenyl)-4-oxobutyryl-CoA ⇌ CoA + 2-succinatobenzoate + ATP in the intracellular. MNXR37688_i (EC 6.2.1.26), encoded by MetaCyc_GHG7_4666_MONOMER.
- H2O + phosphatidylglycerophosphate (1-octadecenoyl(9Z), 2-palmitoyl) ⇌ phosphate + 1-18:1-2-16:0-phosphatidylglycerol in the intracellular. MNXR62919_i (EC 3.1.3.27), no gene assigned.
- H(+) + a kanamycin-3-phosphate + ADP ⇌ kanamycins + ATP in the intracellular. MNXR20475_i (EC 2.7.1.95), encoded by MetaCyc_GHG7_2392_MONOMER or MetaCyc_GHG7_2393_MONOMER or MetaCyc_GHG7_2394_MONOMER or MetaCyc_GHG7_2395_MONOMER or MetaCyc_GHG7_2858_MONOMER or MetaCyc_GHG7_4512_MONOMER or MetaCyc_GHG7_1347_MONOMER or MetaCyc_GHG7_1973_MONOMER.
- (S)-4,5-dihydroxypentane-2,3-dione ⇌ (2R,4S)-2-methyl-2,4-dihydroxydihydrofuran-3-one in the intracellular. MNXR62124_i, no gene assigned.
- H2O + (2R,4S)-2-methyl-2,4-dihydroxydihydrofuran-3-one ⇌ (2R,4S)-2-methyltetrahydrofuran-2,3,3,4-tetrol in the intracellular. MNXR62125_i, no gene assigned.
- an AP(apurinic or apyrimidinic) site created by glycosylic bond cleavage ⇌ a damaged DNA (purine or pyrimidine) in the intracellular. MNXR24139_i (EC 3.2.2.23), encoded by MetaCyc_GHG7_4390_MONOMER.
- DNA combined with exogenous DNA to form a recombinational junction ⇌ resolution of recombinational junction formation of two intact strands in the intracellular. MNXR19655_i (EC 3.1.22.4), encoded by MetaCyc_GHG7_4225_MONOMER.
- H(+) + guanosine 3',5'-bis(diphosphate) + AMP ⇌ ATP + GDP(2-) in the intracellular. MNXR55552_i (EC 2.7.6.5), encoded by MetaCyc_GHG7_1177_MONOMER or MetaCyc_GHG7_2275_MONOMER or MetaCyc_GHG7_4152_MONOMER or MetaCyc_GHG7_4212_MONOMER.
- H2O + dGDP + an oxidized NrdH glutaredoxin-like protein ⇌ GDP(2-) + a reduced NrdH glutaredoxin-like protein in the intracellular. MNXR63988_i (EC 1.17.4.-), no gene assigned.
- CDP + an oxidized NrdH glutaredoxin-like protein ⇌ H2O + dCDP + a reduced NrdH glutaredoxin-like protein in the intracellular. MNXR62119_i (EC 1.17.4.-), no gene assigned.
- UDP + a reduced NrdH glutaredoxin-like protein ⇌ H2O + dUDP + an oxidized NrdH glutaredoxin-like protein in the intracellular. MNXR63986_i (EC 1.17.4.-), no gene assigned.
- H2O + dADP + an oxidized NrdH glutaredoxin-like protein ⇌ ADP + a reduced NrdH glutaredoxin-like protein in the intracellular. MNXR63987_i (EC 1.17.4.-), no gene assigned.
- double-stranded DNA ⇌ a 5'-phosphooligonucleotide in the intracellular. MNXR63859_i (EC 3.1.11.5), encoded by MetaCyc_GHG7_4198_MONOMER.
- an AP(apurinic or apyrimidinic) site created by glycosylic bond cleavage ⇌ AP site removed from DNA in the intracellular. MNXR19648_i (EC 3.1.21.2), encoded by MetaCyc_GHG7_4096_MONOMER.
- (6R)-5,10-methenyltetrahydrofolate + ADP + phosphate ⇌ (6S)-5-formyltetrahydrofolate(2-) + ATP in the intracellular. MNXR2316_i (EC 6.3.3.2), encoded by MetaCyc_GHG7_4077_MONOMER.
- (S)-4,5-dihydroxypentane-2,3-dione ⇌ (2S,4S)-2-methyl-2,4-dihydroxydihydrofuran-3-one in the intracellular. MNXR20792_i, no gene assigned.
- H2O + (2S,4S)-2-methyl-2,4-dihydroxydihydrofuran-3-one ⇌ (2S,4S)-2-methyl-2,3,3,4-tetrahydroxytetrahydrofuran in the intracellular. MNXR20794_i, no gene assigned.
- H(+) + 3-isopropenyl-6-oxoheptanoate ⇌ 7-hydroxy-4-isopropenyl-7-methyloxepan-2-one in the intracellular. MNXR24096_i (EC 1.14.13.105), no gene assigned.
- a 3'-terminal unsaturated sugar + a 5'-phosphopolynucleotide ⇌ a DNA containing abasic site in the intracellular. MNXR20028_i (EC 4.2.99.18), encoded by MetaCyc_GHG7_1072_MONOMER or MetaCyc_GHG7_1508_MONOMER.
- a DNA containing a apyrimidinic site ⇌ a damaged DNA pyrimidine in the intracellular. MNXR24138_i (EC 4.2.99.18), encoded by MetaCyc_GHG7_1072_MONOMER or MetaCyc_GHG7_1508_MONOMER.
- H2O + a tRNA precursor ⇌ mature tRNA + a single-stranded oligoribonucleotide in the intracellular. MNXR61653_i (EC 3.1.26.11), encoded by MetaCyc_GHG7_3956_MONOMER.
- beta-lactam + H2O ⇌ a substituted β-amino acid in the intracellular. beta-Lactamhydrolase (EC 3.5.2.6), encoded by MetaCyc_GHG7_1997_MONOMER or MetaCyc_GHG7_5360_MONOMER or MetaCyc_GHG7_460_MONOMER or MetaCyc_GHG7_1075_MONOMER or MetaCyc_GHG7_2318_MONOMER or MetaCyc_GHG7_2984_MONOMER or MetaCyc_GHG7_3223_MONOMER or MetaCyc_GHG7_3229_MONOMER or MetaCyc_GHG7_3275_MONOMER or MetaCyc_GHG7_3951_MONOMER.
- CMP + H2O ⇌ cytidine + phosphate in the intracellular. RXN-14026, encoded by MetaCyc_GHG7_2932_MONOMER or MetaCyc_GHG7_3458_MONOMER or MetaCyc_GHG7_3917_MONOMER.
- ADP + single-stranded DNA + phosphate ⇌ a supercoiled duplex DNA + ATP in the intracellular. MNXR63871_i, encoded by MetaCyc_GHG7_326_MONOMER or MetaCyc_GHG7_925_MONOMER or MetaCyc_GHG7_1202_MONOMER or MetaCyc_GHG7_1447_MONOMER or MetaCyc_GHG7_1504_MONOMER or MetaCyc_GHG7_2609_MONOMER or MetaCyc_GHG7_2613_MONOMER or MetaCyc_GHG7_3677_MONOMER or MetaCyc_GHG7_5246_MONOMER.
- 2 H2O + 2 a phenoxyl radical of a phenolic donor ⇌ a phenolic donor + hydrogen peroxide in the intracellular. MNXR20621_i (EC 1.11.1.7), encoded by MetaCyc_GHG7_5164_MONOMER.
- peptidylproline (ω = 180) ⇌ peptidylproline (ω = 0) in the intracellular. MNXR49336_i (EC 5.2.1.8), encoded by MetaCyc_GHG7_1034_MONOMER or MetaCyc_GHG7_1143_MONOMER or MetaCyc_GHG7_2173_MONOMER or MetaCyc_GHG7_3879_MONOMER.
- H(+) + phenol + sulfate ⇌ aryl sulfate + H2O in the intracellular. aryl-sulfate sulfohydrolase (EC 3.1.6.1), encoded by MetaCyc_GHG7_1382_MONOMER or MetaCyc_GHG7_3580_MONOMER or MetaCyc_GHG7_5008_MONOMER.
- an insertion sequence element IS30 ⇌ an insertion sequence IS30 with integrated transposon in the intracellular. MNXR24206_i (EC 2.7.7.-), encoded by MetaCyc_GHG7_5726_MONOMER or MetaCyc_GHG7_5738_MONOMER or MetaCyc_GHG7_5739_MONOMER or MetaCyc_GHG7_5740_MONOMER or MetaCyc_GHG7_5743_MONOMER or MetaCyc_GHG7_5306_MONOMER or MetaCyc_GHG7_5315_MONOMER or MetaCyc_GHG7_5322_MONOMER or MetaCyc_GHG7_5324_MONOMER or MetaCyc_GHG7_5331_MONOMER or MetaCyc_GHG7_5332_MONOMER or MetaCyc_GHG7_5334_MONOMER or MetaCyc_GHG7_5353_MONOMER or MetaCyc_GHG7_5438_MONOMER or MetaCyc_GHG7_5441_MONOMER or MetaCyc_GHG7_5452_MONOMER or MetaCyc_GHG7_5453_MONOMER or MetaCyc_GHG7_5485_MONOMER or MetaCyc_GHG7_5504_MONOMER or MetaCyc_GHG7_5526_MONOMER or MetaCyc_GHG7_5541_MONOMER or MetaCyc_GHG7_5542_MONOMER or MetaCyc_GHG7_5578_MONOMER or MetaCyc_GHG7_5579_MONOMER or MetaCyc_GHG7_5585_MONOMER or MetaCyc_GHG7_5641_MONOMER or MetaCyc_GHG7_5650_MONOMER or MetaCyc_GHG7_5653_MONOMER or MetaCyc_GHG7_5691_MONOMER or MetaCyc_GHG7_2335_MONOMER or MetaCyc_GHG7_2476_MONOMER or MetaCyc_GHG7_2531_MONOMER or MetaCyc_GHG7_4148_MONOMER or MetaCyc_GHG7_5002_MONOMER.
- H2O + pullulans ⇌ panose in the intracellular. MNXR19728_i (EC 3.2.1.1, 3.2.1.133, 3.2.1.135, 3.2.1.54), encoded by MetaCyc_GHG7_3833_MONOMER.
- H2O + 1,2-diacyl-sn-glycerol 3-diphosphate ⇌ H(+) + a 1,2-diacylglycerol-3-phosphate + phosphate in the intracellular. 1,2-diacyl-sn-glycerol-3-diphosphate phosphohydrolase (EC 3.1.3.81), encoded by MetaCyc_GHG7_4802_MONOMER.
- single-stranded DNA ⇌ a short RNA Segment in the intracellular. MNXR63873_i (EC 2.7.7.-), encoded by MetaCyc_GHG7_5472_MONOMER or MetaCyc_GHG7_4104_MONOMER or MetaCyc_GHG7_4796_MONOMER.
- a 3' half-tRNA molecule with a hydroxyl on its 5' end ⇌ a ligated tRNA in the intracellular. MNXR24190_i (EC 6.5.1.-), encoded by MetaCyc_GHG7_2698_MONOMER or MetaCyc_GHG7_4514_MONOMER.
- a DNA segment ⇌ a DNA segment in reverse orientation in the intracellular. MNXR24194_i (EC 5.99.1.-), encoded by MetaCyc_GHG7_5779_MONOMER or MetaCyc_GHG7_5762_MONOMER or MetaCyc_GHG7_3601_MONOMER or MetaCyc_GHG7_3602_MONOMER or MetaCyc_GHG7_4292_MONOMER.
- AMP + RNase II substrate with no poly-A tail ⇌ RNase II poly-A substrate mRNA in the intracellular. MNXR24324_i (EC 3.1.13.1), encoded by MetaCyc_GHG7_4251_MONOMER.
- 2 H(+) + (5R)-5,6-dihydro-5-(thymidin-7-yl)thymidine (in DNA) ⇌ thymidylyl-(3'-5')-thymidylate (in DNA) in the intracellular. MNXR21193_i (EC 4.1.99.14), encoded by MetaCyc_GHG7_4019_MONOMER.
- a tRNA pseudouridine38-40 ⇌ a tRNA uridine38-40 in the intracellular. MNXR48354_i (EC 5.4.99.12), encoded by MetaCyc_GHG7_148_MONOMER or MetaCyc_GHG7_449_MONOMER or MetaCyc_GHG7_3632_MONOMER.
- a DNA containing 6-O-methylguanine + peptidyl-cysteine ⇌ DNA (without 6-O-methylguanine) + a protein-S-methyl-L-cysteine in the intracellular. MNXR61487_i (EC 2.1.1.63), encoded by MetaCyc_GHG7_1920_MONOMER or MetaCyc_GHG7_2982_MONOMER or MetaCyc_GHG7_3560_MONOMER or MetaCyc_GHG7_3561_MONOMER.
- H2O + chitin ⇌ chitodextrin in the intracellular. MNXR61689_i (EC 3.2.1.14), encoded by MetaCyc_GHG7_5530_MONOMER or MetaCyc_GHG7_407_MONOMER or MetaCyc_GHG7_3546_MONOMER.
- H2O + chitodextrin ⇌ beta-D-GlcpNAc-(1->4)-beta-D-GlcpNAc-(1->4)-beta-D-GlcpNAc in the intracellular. MNXR62644_i (EC 3.2.1.14), encoded by MetaCyc_GHG7_5530_MONOMER or MetaCyc_GHG7_407_MONOMER or MetaCyc_GHG7_3546_MONOMER.
- H2O + chitodextrin ⇌ N,N'-diacetylchitobiose in the intracellular. MNXR62643_i (EC 3.2.1.14), encoded by MetaCyc_GHG7_5530_MONOMER or MetaCyc_GHG7_407_MONOMER or MetaCyc_GHG7_3546_MONOMER.
- cleaved repressor LexA ⇌ repressor LexA in the intracellular. MNXR19906_i (EC 3.4.21.88), encoded by MetaCyc_GHG7_3461_MONOMER.
- holocytochrome c ⇌ an apo c-type cytochrome + heme b in the intracellular. MNXR61979_i (EC 4.4.1.17), encoded by MetaCyc_GHG7_3432_MONOMER.
- S-methyl-5-thio-D-ribulose 1-phosphate(2-) ⇌ 1-methylthio-xylulose 5-phosphate: C6H11O7PS in the intracellular. RXN-14006, no gene assigned.
- H2O + 1,6-anhydro-N-acetyl-beta-muramate + ATP ⇌ H(+) + N-acetyl-beta-muramate 6-phosphate + ADP in the intracellular. ATP:1,6-anhydro-N-acetylmuramate 6-phosphotransferase (EC 2.7.1.170), encoded by MetaCyc_GHG7_2286_MONOMER.
- H(+) + N-acetyl-D-glucosamine 6-phosphate + ADP ⇌ N-acetyl-beta-D-glucosamine + ATP in the intracellular. MNXR20567_i (EC 2.7.1.59), no gene assigned.
- a peptidoglycan polymer ⇌ a peptidoglycan polymer with GlcNAc end + a peptidoglycan polymer with 1,6-anhydromuropeptide end in the intracellular. MNXR24217_i (EC 3.2.1.-), encoded by MetaCyc_GHG7_1613_MONOMER.
- 4 H(+) + cobalt-precorrin-2 ⇌ precorrin-2(7-) + Co(2+) in the intracellular. MNXR63613_i (EC 4.99.1.3), encoded by MetaCyc_GHG7_1391_MONOMER.
- glycine + L-tyrosine zwitterion + L-aspartate(1-) + L-lysinium(1+) + L-threonine zwitterion + L-isoleucine zwitterion + L-leucine zwitterion + L-valine zwitterion + L-argininium(1+) + L-asparagine zwitterion + glutamate(1-) + L-glutamine zwitterion + L-proline + L-histidine zwitterion + L-alanine zwitterion + L-serine + L-cysteine zwitterion + L-methionine zwitterion + L-phenylalanine + L-tryptophan zwitterion + AMP + GMP(3-) + CMP + UMP(2-) + dAMP + dGMP(2-) + dCMP(2-) + dTMP + glycogen + ATP → ADP + phosphate + biomass in the biomass. BIOMASS_REACTION, no gene assigned.
- H2O + a phosphoprotein ⇌ protein polypeptide chain + phosphate in the intracellular. Phosphoprotein phosphohydrolase (EC 3.1.3.16), encoded by MetaCyc_GHG7_3685_MONOMER or MetaCyc_GHG7_68_MONOMER or MetaCyc_GHG7_548_MONOMER or MetaCyc_GHG7_1181_MONOMER or MetaCyc_GHG7_1966_MONOMER or MetaCyc_GHG7_2857_MONOMER.
- ATP + protein polypeptide chain ⇌ a phosphoprotein + ADP in the intracellular. ATP:protein phosphotransferase (EC 2.7.1.13, 2.7.11.1, 2.7.11.10, 2.7.11.11, 2.7.11.12, 2.7.11.13, 2.7.11.17, 2.7.11.21, 2.7.11.22, 2.7.11.24, 2.7.11.25, 2.7.11.30, 2.7.11.8, 2.7.11.9, 2.7.12.1, 2.7.12.2), encoded by MetaCyc_GHG7_1412_MONOMER or MetaCyc_GHG7_2522_MONOMER or MetaCyc_GHG7_3684_MONOMER or MetaCyc_GHG7_4937_MONOMER or MetaCyc_GHG7_522_MONOMER or MetaCyc_GHG7_979_MONOMER or MetaCyc_GHG7_2158_MONOMER or MetaCyc_GHG7_3891_MONOMER.
- H(+) + isobutyryl-CoA + FAD ⇌ H(+) + FADH2 + methylacrylyl-CoA in the intracellular. MNXR62024_i (EC 1.3.8.-), no gene assigned.
- H(+) + 5-(methylsulfanyl)-2,3-dioxopentyl phosphate(2-) ⇌ 5-(methylsulfanyl)-2,3-dioxopentyl phosphate(2-) in the intracellular. MNXR20759_i (EC 5.3.2.5), no gene assigned.
- polypeptide ⇌ 2 polypeptide in the intracellular. MNXR19827_i (EC 3.4.11.-, 3.4.11.2, 3.4.21.-), encoded by MetaCyc_GHG7_1668_MONOMER or MetaCyc_GHG7_2508_MONOMER or MetaCyc_GHG7_3373_MONOMER or MetaCyc_GHG7_3577_MONOMER or MetaCyc_GHG7_5235_MONOMER.
- hydrogen peroxide + 2 Betanidin ⇌ betanidin quinone + 2 H2O + Betanidin in the intracellular. MNXR63593_i (EC 1.11.1.7), encoded by MetaCyc_GHG7_5164_MONOMER.
- H2O + long chain polyphosphate ⇌ long chain polyphosphate + phosphate in the intracellular. MNXR20341_i (EC 3.6.1.11), encoded by MetaCyc_GHG7_3814_MONOMER.
- ATP + long chain polyphosphate ⇌ long chain polyphosphate + ADP in the intracellular. MNXR20651_i (EC 2.7.4.1), encoded by MetaCyc_GHG7_3813_MONOMER.